A KEGG organism pathway
Organism: Actinoplanes sp. OR16 (Prokaryotes > Bacteria > Actinomycetota > Actinoplanes)
Projected from a reference pathway through KEGG orthologs, so not all of it need apply to this organism.
Only part of this genome's gene assignments is listed here.

[Reactions]
- Anthraniloyl-CoA => 2-Methylquinolin-4-ol. Anthraniloyl-CoA + 2 Malonyl-CoA <=> 2-Methylquinolin-4-ol + 3 CO2 + 3 CoA (R12049, EC 2.3.1.-). Catalysed by acyl carrier protein: acpP (ACTI_34100).

The pathway described above: Biosynthesis of various antibiotics - Actinoplanes sp. OR16
KEGG pathway acte00998
Class: Metabolism > Biosynthesis of other secondary metabolites
